Steroid biosynthesis in Treponema pallidum
Subsystem of 160.25 (emmamglass/PATHGENN), a genome-scale metabolic model of Treponema pallidum. It holds 4 reactions and 1 gene.
The model file names no subsystems; reactions are grouped by the subsystem or pathway that their identifiers have in BiGG, VMH, KEGG or MetaCyc, so a group may be only a fragment of its pathway.
Identifiers like hhy:Halhy_6584 are KEGG genes, often of other species, which seem to stand in for this genome's matching genes.

- Episterol + NADP <=> 5-Dehydroepisterol + NADPH + H+ in the cytosol. 5alpha-cholest-7-en-3beta-ol, NAD(P)H:oxygen 5-oxidoreductase (EC 1.14.21.6), encoded by hhy:Halhy_6584.
- Episterol <=> 2 H+ + 5-Dehydroepisterol in the cytosol. R07491 (EC 1.14.21.6, 1.3.3.-), encoded by hhy:Halhy_6584.
- delta7-Avenasterol <=> 5-Dehydroavenasterol + 2 H+ in the cytosol. rxn07317 (EC 1.14.21.6), encoded by hhy:Halhy_6584.
- Lathosterol + NADPH + O2 + H+ => Provitamin D3 + 2 H2O + NADP in the cytosol. Delta7-Sterol-C5(6)-Desaturase (EC 1.14.21.6), encoded by hhy:Halhy_6584.